One subsystem of SRR9205976.asm1 (Gibbons-Lab/2021_microbiome_course_data), a genome-scale metabolic model of an organism or community that the file does not name: 3 reactions and 1 gene.
The model file names no subsystems; reactions are grouped by the subsystem or pathway that their identifiers have in BiGG, VMH, KEGG or MetaCyc, so a group may be only a fragment of its pathway.

reaction | equation | compartment | EC | gene rule | PMID
L-aspartate oxidase | L-Aspartate + NAD+ -> 2 H+ + Iminoaspartate + NADH | cytosol | 1.4.1.21 | k141_25_375 | -
L-aspartate oxidase | L-Aspartate + NADP+ -> 2 H+ + Iminoaspartate + NADPH | cytosol | 1.4.1.21 | k141_25_375 | -
NAPRTase (rev) | H+ + Nicotinate + 5-Phospho-alpha-D-ribose 1-diphosphate <-> Nicotinate D-ribonucleotide + Diphosphate | cytosol | 2.4.2.11 | - | -

Subsystem: Nicotinate and nicotinamide metabolism